blankName (saracardoso/Metabolic_Models): Beta oxidation of unsaturated fatty acids (n-9) (mitochondrial)
Organism: Homo sapiens
21 reactions and 14 genes.

- (13Z)-docosenoyl-CoA + FAD -> FADH2 + trans,cis-2,13-docosadienoyl-CoA in the mitochondria. MAR03218 (EC 1.3.8.7, 1.3.8.8, 1.3.8.9, 1.3.99.-), encoded by ACADVL or ACADL or ACADM or ACAD9.
- H2O + trans,cis-2,13-docosadienoyl-CoA -> 3(S)-hydroxy-13-cis-docosenoyl-CoA in the mitochondria. MAR03219 (EC 4.2.1.17), encoded by HADHA and EHHADH and ECHS1.
- 3(S)-hydroxy-13-cis-docosenoyl-CoA + NAD+ -> 3-oxo-13cis-docosenoyl-CoA + H+ + NADH in the mitochondria. MAR03220 (EC 1.1.1.35, 1.1.1.211), encoded by HSD17B10 and HADHA and HADH.
- 3-oxo-13cis-docosenoyl-CoA + CoA -> (11Z)-eicosenoyl-CoA + acetyl-CoA in the mitochondria. MAR03221 (EC 2.3.1.16, 1.1.1.211), encoded by HADHA and HADHB and ACAA2.
- (11Z)-eicosenoyl-CoA + FAD -> FADH2 + trans,cis-2,11-eicosadienoyl-CoA in the mitochondria. MAR03222 (EC 1.3.8.7, 1.3.8.8, 1.3.8.9, 1.3.99.-), encoded by ACADVL or ACADL or ACADM or ACAD9.
- H2O + trans,cis-2,11-eicosadienoyl-CoA -> 3(S)-hydroxy-11-cis-eicosenoyl-CoA in the mitochondria. MAR03223 (EC 4.2.1.17), encoded by HADHA and EHHADH and ECHS1.
- 3(S)-hydroxy-11-cis-eicosenoyl-CoA + NAD+ -> 3-oxo-11-cis-eicosenoyl-CoA + H+ + NADH in the mitochondria. MAR03224 (EC 1.1.1.35, 1.1.1.211), encoded by HSD17B10 and HADHA and HADH.
- 3-oxo-11-cis-eicosenoyl-CoA + CoA -> acetyl-CoA + oleoyl-CoA in the mitochondria. MAR03225 (EC 2.3.1.16, 1.1.1.211), encoded by HADHA and HADHB and ACAA2.
- FAD + oleoyl-CoA -> FADH2 + trans,cis-octadeca-2,9-dienoyl-CoA in the mitochondria. MAR03226 (EC 1.3.8.7, 1.3.8.8, 1.3.8.9, 1.3.99.-), encoded by ACADVL or ACADL or ACADM or ACAD9.
- H2O + trans,cis-octadeca-2,9-dienoyl-CoA -> (S)-3-hydroxyoleyleoyl-CoA in the mitochondria. MAR03227 (EC 4.2.1.17), encoded by HADHA and EHHADH and ECHS1.
- (S)-3-hydroxyoleyleoyl-CoA + NAD+ -> 3-oxooleoyl-CoA + H+ + NADH in the mitochondria. MAR03228 (EC 1.1.1.35, 1.1.1.211), encoded by HSD17B10 and HADHA and HADH.
- 3-oxooleoyl-CoA + CoA -> 7-hexadecenoyl-CoA + acetyl-CoA in the mitochondria. MAR03229 (EC 2.3.1.16, 1.1.1.211), encoded by HADHA and HADHB and ACAA2.
- 7-hexadecenoyl-CoA + FAD -> FADH2 + trans,cis-hexadeca-2,7-dienoyl-CoA in the mitochondria. MAR03230 (EC 1.3.8.7, 1.3.8.8, 1.3.8.9, 1.3.99.-), encoded by ACADVL or ACADL or ACADM or ACAD9. PMID 1047780, 8973539, 11135616.
- H2O + trans,cis-hexadeca-2,7-dienoyl-CoA -> (S)-3-hydroxy-7-hexadecenoyl-CoA in the mitochondria. MAR03231 (EC 4.2.1.17), encoded by HADHA and EHHADH and ECHS1. PMID 9920399, 10407780, 9568246, 7923814.
- (S)-3-hydroxy-7-hexadecenoyl-CoA + NAD+ -> 3-oxo-7-hexadecenoyl-CoA + H+ + NADH in the mitochondria. MAR03232 (EC 1.1.1.35, 1.1.1.211), encoded by HSD17B10 and HADHA and HADH. PMID 7923814, 8319713, 11427448, 9920399.
- 3-oxo-7-hexadecenoyl-CoA + CoA -> 5-tetradecenoyl-CoA + acetyl-CoA in the mitochondria. MAR03233 (EC 2.3.1.16, 1.1.1.211), encoded by HADHA and HADHB and ACAA2. PMID 7923814, 9920399, 9568246.
- 5-tetradecenoyl-CoA + FAD -> FADH2 + trans,cis-myristo-2,5-dienoyl-CoA in the mitochondria. MAR03234 (EC 1.3.8.7, 1.3.8.8, 1.3.8.9, 1.3.99.-), encoded by ACADVL or ACADL or ACADM or ACAD9. PMID 1047780, 8973539, 11135616.
- H2O + trans,cis-myristo-2,5-dienoyl-CoA -> cis-(3S)-hydroxytetradec-5-enoyl-CoA in the mitochondria. MAR03235 (EC 4.2.1.17), encoded by HADHA and EHHADH and ECHS1. PMID 9568246, 7923814, 9920399, 10407780.
- cis-(3S)-hydroxytetradec-5-enoyl-CoA + NAD+ -> 3-oxomyrist-5-enoyl-CoA + H+ + NADH in the mitochondria. MAR03236 (EC 1.1.1.35, 1.1.1.211), encoded by HSD17B10 and HADHA and HADH. PMID 8319713, 11427448, 9920399, 7923814.
- 3-oxomyrist-5-enoyl-CoA + CoA -> (3Z)-dodecenoyl-CoA + acetyl-CoA in the mitochondria. MAR03237 (EC 2.3.1.16, 1.1.1.211), encoded by HADHA and HADHB and ACAA2. PMID 9920399, 9568246, 7923814.
- (2E)-dodecenoyl-CoA <-> (3Z)-dodecenoyl-CoA in the mitochondria. MAR03239 (EC 5.3.3.8, 5.3.3.-), encoded by ECH1 or ECI1 or ECI2. PMID 8486162.

Genes: ACADVL, ACADL, ACADM, ACAD9, HADHA, EHHADH, ECHS1, HSD17B10, HADH, HADHB, ACAA2, ECH1, ECI1, ECI2